AGORA2 Escherichia coli PA47: Valine, leucine, and isoleucine metabolism
Organism: Escherichia coli PA47
29 reactions and 28 genes.

- 2 isobutyryl-CoA(4-) + O2 => 2 2-Methylprop-2-enoyl-CoA + 2 H2O in the cytosol. acyl-CoA dehydrogenase (Isobutiryl-CoA) (EC 1.3.8.1), encoded by BC45_RS21970. MetaNetX MNXR428.
- (R)-2,3-Dihydroxy-3-methylbutanoate => 3-methyl-2-oxobutanoate + H2O in the cytosol. dihydroxy-acid dehydratase (2,3-dihydroxy-3-methylbutanoate) (EC 4.2.1.9), encoded by 1005512.3.4509.peg. MetaNetX MNXR68691.
- 3-Carboxy-3-hydroxy-4-methylpentanoate + CoA + H+ <=> 3-methyl-2-oxobutanoate + Acetyl-CoA + H2O in the cytosol. 3-methyl-2-oxobutanoate synthase (EC 2.3.3.13, 4.1.3.12), encoded by 1005512.3.252.peg. MetaNetX MNXR3135.
- 2-Oxoglutarate + L-valine <=> 3-methyl-2-oxobutanoate + L-glutamate in the cytosol. Valine Transaminase (EC 2.6.1.42, 2.6.1.6), encoded by 1005512.3.4508_18.peg. KEGG R01214; MetaNetX MNXR96230.
- Pyruvate + L-valine <=> 3-methyl-2-oxobutanoate + L-alanine in the cytosol. Valine-pyruvate aminotransferase, reversible (EC 2.6.1.66), encoded by 1005512.3.94.peg. MetaNetX MNXR5342.
- 2-Oxoglutarate + L-isoleucine <=> 3-methyl-2-oxopentanoate + L-glutamate in the cytosol. Isoleucine Transaminase (EC 2.6.1.42), encoded by 1005512.3.4508_18.peg. Rhea 24804; KEGG R02199; MetaNetX MNXR96228.
- 3-methyl-2-oxopentanoate + CoA + NAD+ => 2-methylbutanoyl-CoA(4-) + CO2 + NADH in the cytosol. 2-oxoisovalerate dehydrogenase (acylating; 3-methyl-2-oxopentanoate) (EC 1.2.1.25), no gene assigned. MetaNetX MNXR79602.
- 2 2-methylbutanoyl-CoA(4-) + O2 => 2 2-methylcrotonoyl-CoA(4-) + 2 H2O in the cytosol. (S)-2-methylbutanoyl-CoA:oxygen 2,3-oxidoreductase (EC 1.3.8.1), encoded by BC45_RS21970. MetaNetX MNXR79601.
- 2-Oxoglutarate + L-leucine <=> 4-methyl-2-oxopentanoate + L-glutamate in the cytosol. Leucine Transaminase (EC 2.6.1.42, 2.6.1.6, 2.6.1.67), encoded by 1005512.3.4508_18.peg. Rhea 18324; KEGG R01090; MetaNetX MNXR96229.
- 4-methyl-2-oxopentanoate + CoA + NAD+ <=> CO2 + Isovaleryl-CoA + NADH in the cytosol. 2-oxoisovalerate dehydrogenase (acylating; 4-methyl-2-oxopentaoate) (EC 1.2.1.25), no gene assigned. MetaNetX MNXR3955.
- 3-hydroxy-2-methylpropanoate + NAD+ => 2-methyl-3-oxopropanoate + H+ + NADH in the cytosol. 3 hydroxyisobutyrate dehydrogenase (EC 1.1.1.31), encoded by BC45_RS09920 or BC45_RS02970. MetaNetX MNXR2960.
- D-erythro-3-Methylmalate + NAD+ => 2-Oxobutanoate + CO2 + NADH in the cytosol. (2R,3S)-3-methylmalate:NAD+ oxidoreductase, encoded by 1005512.3.251.peg.
- 2-Oxobutanoate + Hydroxy ethyl Thiamin diphosphate <=> (S)-2-Aceto-2-hydroxybutanoate + Thiamine diphosphate in the cytosol. (S)-2-Aceto-2-hydroxybutanoate pyruvate-lyase (carboxylating) (EC 2.2.1.6), encoded by 1005512.3.256_6.peg or 1005512.3.257_7.peg or 1005512.3.4369_7.peg or 1005512.3.4370_6.peg or 1005512.3.4506_6.peg or 1005512.3.4507_7.peg. MetaNetX MNXR79679.
- (S)-2-Aceto-2-hydroxybutanoate <=> (R)-3-Hydroxy-3-methyl-2-oxopentanoate in the cytosol. (S)-2-Aceto-2-hydroxybutanoate isomerase (EC 1.1.1.86, 5.4.99.3), encoded by BC45_RS03335. MetaNetX MNXR76597.
- (R)-2,3-Dihydroxy-3-methylpentanoate + NADP+ <=> (R)-3-Hydroxy-3-methyl-2-oxopentanoate + H+ + NADPH in the cytosol. (R)-2,3-Dihydroxy-3-methylpentanoate:NADP+ oxidoreductase (EC 1.1.1.86), encoded by BC45_RS03335. MetaNetX MNXR83171.
- (S)-2-Aceto-2-hydroxybutanoate + H+ + NADPH <=> (R)-2,3-Dihydroxy-3-methylpentanoate + NADP+ in the cytosol. ketol-acid reductoisomerase (2-Acetolactate) (EC 1.1.1.86), encoded by 1005512.3.4512.peg.
- (R)-2,3-Dihydroxy-3-methylpentanoate => 3-methyl-2-oxopentanoate + H2O in the cytosol. Dihydroxy-acid dehydratase (2,3-dihydroxy-3-methylpentanoate) (EC 4.2.1.9), encoded by 1005512.3.4509.peg. MetaNetX MNXR79704.
- H+ + Pyruvate + Thiamine diphosphate => CO2 + Hydroxy ethyl Thiamin diphosphate in the cytosol. pyruvatethiamin diphosphate acetaldehydetransferase (EC 2.2.1.6), encoded by ((BC45_RS04030 or BC45_RS03360 or BC45_RS22760) and (BC45_RS03365 or BC45_RS22765 or BC45_RS04025)) or BC45_RS22595. MetaNetX MNXR73600.
- (S)-2-Acetolactate + Thiamine diphosphate <=> Hydroxy ethyl Thiamin diphosphate + Pyruvate in the cytosol. 2-Acetolactate pyruvate-lyase (carboxylating) (EC 2.2.1.6), encoded by 1005512.3.256_6.peg or 1005512.3.257_7.peg or 1005512.3.4369_7.peg or 1005512.3.4370_6.peg or 1005512.3.4506_6.peg or 1005512.3.4507_7.peg. MetaNetX MNXR70454.
- S-Acetyldihydrolipoamide + Thiamine diphosphate => Hydroxy ethyl Thiamin diphosphate + lipoamide in the cytosol. Lipoamide synthase (EC 1.2.4.1), encoded by BC45_RS22595. MetaNetX MNXR79609.
- 3-Carboxy-2-hydroxy-4-methylpentanoate + NAD+ <=> 3-Carboxy-4-methyl-2-oxopentanoate + H+ + NADH in the cytosol. 3-isopropylmalate dehydrogenase (EC 1.1.1.85), encoded by 1005512.3.251.peg. MetaNetX MNXR3132.
- 3-Carboxy-4-methyl-2-oxopentanoate + H+ => 4-methyl-2-oxopentanoate + CO2 in the cytosol. 2-Oxo-4-methyl-3-carboxypentanoate decarboxylation (EC 1.1.1.85), no gene assigned. MetaNetX MNXR3962.
- 3-Carboxy-2-hydroxy-4-methylpentanoate <=> 2-Isopropylmaleate + H2O in the cytosol. 3-isopropylmalate dehydratase (EC 4.2.1.33), encoded by 1005512.3.249_16.peg or 1005512.3.250_15.peg. MetaNetX MNXR3134.
- 2-Isopropylmaleate + H2O <=> 3-Carboxy-3-hydroxy-4-methylpentanoate in the cytosol. 2-isopropylmalate hydratase (EC 4.2.1.33), encoded by 1005512.3.249_16.peg or 1005512.3.250_15.peg. MetaNetX MNXR3133.
- (R)-2,3-Dihydroxy-3-methylbutanoate + NADP+ <=> (S)-2-Acetolactate + H+ + NADPH in the cytosol. ketol-acid reductoisomerase (2,3-dihydroxy-3-methylbutanoate) (EC 1.1.1.86), encoded by 1005512.3.4512.peg. MetaNetX MNXR69294.
- (S)-2-Acetolactate <=> 2-Oxo-3-hydroxyisovalerate in the cytosol. (S)-2-Acetolactate isomerase (EC 5.4.99.3, 1.1.1.86), encoded by 1005512.3.4512.peg. MetaNetX MNXR74397.
- (R)-2,3-Dihydroxy-3-methylbutanoate + NADP+ <=> 2-Oxo-3-hydroxyisovalerate + H+ + NADPH in the cytosol. ketol-acid reductoisomerase (2,3-dihydroxy-3-methylbutanoate) (EC 1.1.1.86), encoded by 1005512.3.4512.peg. MetaNetX MNXR74267.
- 2-methylacetoacetyl-CoA(4-) + CoA => Acetyl-CoA + Propanoyl-CoA in the cytosol. 2-Methylacetyl-CoA thiolase (EC 2.3.1.16), encoded by BC45_RS09915 or BC45_RS02975. MetaNetX MNXR342.
- H+ + (S)-methylmalonyl-CoA(5-) => CO2 + Propanoyl-CoA in the cytosol. Methylmalonyl Coenzyme A Decarboxylase (EC 4.1.1.9), encoded by BC45_RS01705. MetaNetX MNXR74464.

Genes: BC45_RS03335, 1005512.3.252.peg, 1005512.3.256_6.peg, 1005512.3.257_7.peg, 1005512.3.4369_7.peg, 1005512.3.4370_6.peg, 1005512.3.4506_6.peg, 1005512.3.4507_7.peg, BC45_RS04030, BC45_RS03360, BC45_RS22760, BC45_RS03365, BC45_RS22765, BC45_RS04025, BC45_RS22595, BC45_RS21970, 1005512.3.4512.peg, 1005512.3.4509.peg, BC45_RS09920, BC45_RS02970, 1005512.3.4508_18.peg, 1005512.3.251.peg, 1005512.3.249_16.peg, 1005512.3.250_15.peg, BC45_RS09915, BC45_RS02975, BC45_RS01705, 1005512.3.94.peg